De Novo Triacylglycerol Biosynthesis TG(15:0/22:5(7Z,10Z,13Z,16Z,19Z)/20:0) (SMP0017565, PW018440)

Organism: Homo sapiens
Category: Metabolite Pathway / Metabolic

Description
A triglyceride (TG, triacylglycerol, TAG, or triacylglyceride) is an ester derived from glycerol and three fatty acids. Triglycerides are the main constituents of body fat in humans and other animals, as well as vegetable fat. They are also present in the blood to enable the bidirectional transference of adipose fat and blood glucose from the liver, and are a major component of human skin oils. (Wikipedia) De novo biosynthesis of triglycerides is also known as the phosphatidic acid pathway, and it is mainly associated with the liver and adipose tissue. All membrane-localized enzymes are coloured dark green in the image. First, dihydroxyacetone phosphate (or glycerone phosphate) from glycolysis is used by the cytosolic enzyme glycerol-3-phosphate dehydrogenase [NAD(+)] to synthesize sn-glycerol 3-phosphate. Second, the mitochondrial outer membrane enzyme glycerol-3-phosphate acyltransferase esterifies an acyl-group to the sn-1 position of sn-glycerol 3-phosphate to form 1-acyl-sn-glycerol 3-phosphate (lysophosphatidic acid or LPA). The next three steps are localized to the endoplasmic reticulum membrane. The enzyme 1-acyl-sn-glycerol-3-phosphate acyltransferase converts LPA into phosphatidic acid (1,2-diacyl-sn-glycerol 3-phosphate) by esterifying an acyl-group to the sn-2 position of the glycerol backbone. Next, magnesium-dependent phosphatidate phosphatase catalyzes the conversion of phosphatidic acid into diacylglycerol. Last, the enzyme diacylglycerol O-acyltransferase synthesizes triacylglycerol from diacylglycerol and a fatty acyl-CoA.

Reactions and transport
1. NADH + Dihydroxyacetone phosphate + Hydrogen Ion => NAD + Glycerol 3-phosphate; catalyst: Glycerol-3-phosphate dehydrogenase [NAD(+)], cytoplasmic (GPD1)
2. Pentadecanoyl-CoA + Glycerol 3-phosphate => Coenzyme A + LPA(15:0/0:0); catalyst: Glycerol-3-phosphate acyltransferase 1, mitochondrial (GPAM)
3. Clupanodonoyl-CoA + LPA(15:0/0:0) => Coenzyme A + PA(15:0/22:5(7Z,10Z,13Z,16Z,19Z)); catalyst: 1-acyl-sn-glycerol-3-phosphate acyltransferase alpha (AGPAT1)
4. Water + PA(15:0/22:5(7Z,10Z,13Z,16Z,19Z)) => DG(15:0/22:5(7Z,10Z,13Z,16Z,19Z)/0:0) + Phosphate; catalyst: Phosphatidate phosphatase LPIN1 (LPIN1)
5. Eicosanoyl-CoA + DG(15:0/22:5(7Z,10Z,13Z,16Z,19Z)/0:0) => Coenzyme A + TG(15:0/22:5(7Z,10Z,13Z,16Z,19Z)/20:0); catalyst: Diacylglycerol O-acyltransferase 1 (DGAT1)

Linked pathways
Glycolysis via Dihydroxyacetone phosphate

Proteins
Glycerol-3-phosphate acyltransferase 1, mitochondrial (GPAM, Q9HCL2); Glycerol-3-phosphate dehydrogenase [NAD(+)], cytoplasmic (GPD1, P21695); 1-acyl-sn-glycerol-3-phosphate acyltransferase alpha (AGPAT1, Q99943); Diacylglycerol O-acyltransferase 1 (DGAT1, O75907); Phosphatidate phosphatase LPIN1 (LPIN1, Q14693)

Metabolites
Clupanodonoyl-CoA; Coenzyme A; DG(15:0/22:5(7Z,10Z,13Z,16Z,19Z)/0:0); Dihydroxyacetone phosphate; Eicosanoyl-CoA; Glycerol 3-phosphate; Hydrogen Ion; LPA(15:0/0:0); NAD; NADH; PA(15:0/22:5(7Z,10Z,13Z,16Z,19Z)); Pentadecanoyl-CoA; Phosphate; TG(15:0/22:5(7Z,10Z,13Z,16Z,19Z)/20:0); Water

References
PMID 18238778, PMID 21873652, PMID 16214399, PMID 8944226, PMID 24549054, PMID 7772607, PMID 14702039, PMID 17974005